# Amino sugar and nucleotide sugar metabolism - Pseudomonas fluorescens Pf0-1
KEGG pathway pfo00520
Organism: Pseudomonas fluorescens Pf0-1 (Prokaryotes > Bacteria > other Gammaproteobacteria > Pseudomonas)
The steps and any description are KEGG's general ones. This genome's genes are matched to them by orthology.
Class: Metabolism > Glycan biosynthesis and metabolism

[UDP-MurNAc biosynthesis, Fru-6P => UDP-MurNAc (module M00995, complete in this genome)]
1) D-Fructose 6-phosphate => D-Glucosamine 6-phosphate. L-Glutamine + D-Fructose 6-phosphate <=> L-Glutamate + D-Glucosamine 6-phosphate (R00768, EC 2.6.1.16). Catalysed by glutamine---fructose-6-phosphate transaminase (isomerizing): glmS (Pfl01_5726), Pfl01_1005.
2) D-Glucosamine 6-phosphate <=> alpha-D-Glucosamine 1-phosphate. alpha-D-Glucosamine 1-phosphate <=> D-Glucosamine 6-phosphate (R02060, EC 5.4.2.10). Catalysed by phosphoglucosamine mutase: Pfl01_0774.
3) alpha-D-Glucosamine 1-phosphate => N-Acetyl-alpha-D-glucosamine 1-phosphate. Acetyl-CoA + alpha-D-Glucosamine 1-phosphate <=> CoA + N-Acetyl-alpha-D-glucosamine 1-phosphate (R05332, EC 2.3.1.157). Catalysed by bifunctional UDP-N-acetylglucosamine pyrophosphorylase / glucosamine-1-phosphate N-acetyltransferase: glmU (Pfl01_5728).
4) N-Acetyl-alpha-D-glucosamine 1-phosphate => UDP-N-acetyl-alpha-D-glucosamine. UTP + N-Acetyl-alpha-D-glucosamine 1-phosphate <=> Diphosphate + UDP-N-acetyl-alpha-D-glucosamine (R00416, EC 2.7.7.23). Catalysed by bifunctional UDP-N-acetylglucosamine pyrophosphorylase / glucosamine-1-phosphate N-acetyltransferase: glmU.
5) UDP-N-acetyl-alpha-D-glucosamine => UDP-N-acetyl-3-(1-carboxyvinyl)-D-glucosamine. Phosphoenolpyruvate + UDP-N-acetyl-alpha-D-glucosamine <=> UDP-N-acetyl-3-(1-carboxyvinyl)-D-glucosamine + Orthophosphate (R00660, EC 2.5.1.7). Catalysed by UDP-N-acetylglucosamine 1-carboxyvinyltransferase: Pfl01_0869.
6) UDP-N-acetyl-3-(1-carboxyvinyl)-D-glucosamine => UDP-N-acetylmuramate. UDP-N-acetylmuramate + NAD+ <=> UDP-N-acetyl-3-(1-carboxyvinyl)-D-glucosamine + NADH + H+ (R03191, EC 1.3.1.98). Catalysed by UDP-N-acetylmuramate dehydrogenase: murB (Pfl01_4171). Alternatively: UDP-N-acetylmuramate + NADP+ <=> UDP-N-acetyl-3-(1-carboxyvinyl)-D-glucosamine + NADPH + H+ (R03192, EC 1.3.1.98). Catalysed by UDP-N-acetylmuramate dehydrogenase: murB.

[UDP-MurNAc biosynthesis, anhMurNAc => UDP-MurNAc (module M00996, complete in this genome)]
1) 1,6-Anhydro-N-acetyl-beta-muramate => N-Acetylmuramic acid 6-phosphate. ATP + 1,6-Anhydro-N-acetyl-beta-muramate + H2O <=> ADP + N-Acetylmuramic acid 6-phosphate (R12755, EC 2.7.1.170). Catalysed by anhydro-N-acetylmuramic acid kinase: Pfl01_5100.
2) N-Acetylmuramic acid 6-phosphate => N-Acetylmuramate. N-Acetylmuramic acid 6-phosphate + H2O <=> N-Acetylmuramate + Orthophosphate (R11785, EC 3.1.3.105). Catalysed by N-acetyl-D-muramate 6-phosphate phosphatase: Pfl01_4082.
3) N-Acetylmuramate => N-Acetylmuramic acid alpha-1-phosphate. N-Acetylmuramate + ATP <=> N-Acetylmuramic acid alpha-1-phosphate + ADP (R11024, EC 2.7.1.221). Catalysed by N-acetylmuramate 1-kinase: Pfl01_5131.
4) N-Acetylmuramic acid alpha-1-phosphate => UDP-N-acetylmuramate. N-Acetylmuramic acid alpha-1-phosphate + UTP <=> UDP-N-acetylmuramate + Diphosphate (R11025, EC 2.7.7.99). Catalysed by N-acetyl-alpha-D-muramate 1-phosphate uridylyltransferase: Pfl01_5130.

[UDP-Glc biosynthesis, Glc => UDP-Glc (module M00549, complete in this genome)]
1) alpha-D-Glucose => alpha-D-Glucose 6-phosphate. ATP + alpha-D-Glucose <=> ADP + alpha-D-Glucose 6-phosphate (R01786, EC 2.7.1.2). Catalysed by glucokinase: glk (Pfl01_4374).
2) alpha-D-Glucose 6-phosphate <=> D-Glucose 1-phosphate. D-Glucose 1-phosphate <=> alpha-D-Glucose 6-phosphate (R00959, EC 5.4.2.2). Catalysed by phosphoglucomutase: Pfl01_2670; phosphomannomutase / phosphoglucomutase: pgm (Pfl01_5542).
3) D-Glucose 1-phosphate <=> UDP-glucose. UTP + D-Glucose 1-phosphate <=> Diphosphate + UDP-glucose (R00289, EC 2.7.7.9). Catalysed by UTP--glucose-1-phosphate uridylyltransferase: Pfl01_2929, gtaB (Pfl01_3835).

[GDP-D-Rha4N biosynthesis, Fru-6P => GDP-D-Rha4N (module M01006, complete in this genome)]
1) D-Fructose 6-phosphate <=> D-Mannose 6-phosphate. D-Mannose 6-phosphate <=> D-Fructose 6-phosphate (R00772, EC 5.3.1.8). Catalysed by mannose-1-phosphate guanylyltransferase / mannose-6-phosphate isomerase: algA (Pfl01_0949), Pfl01_5683.
2) D-Mannose 6-phosphate <=> D-Mannose 1-phosphate (R01818, EC 5.4.2.8). Catalysed by phosphomannomutase / phosphoglucomutase: pgm.
3) D-Mannose 1-phosphate <=> GDP-mannose. GTP + D-Mannose 1-phosphate <=> Diphosphate + GDP-mannose (R00885, EC 2.7.7.13). Catalysed by mannose-1-phosphate guanylyltransferase / mannose-6-phosphate isomerase: algA, Pfl01_5683.
4) GDP-mannose => GDP-4-dehydro-6-deoxy-D-mannose. GDP-mannose <=> GDP-4-dehydro-6-deoxy-D-mannose + H2O (R00888, EC 4.2.1.47). Catalysed by GDPmannose 4,6-dehydratase: gca (Pfl01_5682).
5) GDP-4-dehydro-6-deoxy-D-mannose => GDP-4-amino-4,6-dideoxy-alpha-D-mannose. GDP-4-amino-4,6-dideoxy-alpha-D-mannose + 2-Oxoglutarate <=> GDP-4-dehydro-6-deoxy-D-mannose + L-Glutamate (R10460, EC 2.6.1.102). Catalysed by perosamine synthetase: Pfl01_1514.

[UDP-GlcA/GalA biosynthesis, UDP-Glc => UDP-GlcA => UDP-GalA (module M00999, complete in this genome)]
1) UDP-glucose => UDP-glucuronate. UDP-glucose + H2O + 2 NAD+ <=> UDP-glucuronate + 2 NADH + 2 H+ (R00286, EC 1.1.1.22). Catalysed by UDPglucose 6-dehydrogenase: Pfl01_2817, Pfl01_2848, udg (Pfl01_4070), ugd (Pfl01_2024).
2) UDP-glucuronate <=> UDP-D-galacturonate (R01385, EC 5.1.3.6). Catalysed by UDP-glucuronate 4-epimerase: wcfX (Pfl01_4071).

[Further reactions]
  UDP-glucose <=> UDP-alpha-D-galactose (R00291, EC 5.1.3.2). Catalysed by UDP-glucose 4-epimerase: galE (Pfl01_3834), galE (Pfl01_2824), Pfl01_5030.
  Chitin => N-Acetyl-D-glucosamine. Chitin + H2O <=> N-Acetyl-D-glucosamine + Chitin (R01206, EC 3.2.1.14). Catalysed by chitinase: chiC (Pfl01_3568).
  N-Acetyl-D-glucosamine 6-phosphate => D-Glucosamine 6-phosphate. N-Acetyl-D-glucosamine 6-phosphate + H2O <=> D-Glucosamine 6-phosphate + Acetate (R02059, EC 3.5.1.25). Catalysed by N-acetylglucosamine-6-phosphate deacetylase: Pfl01_1006.
  N-Acetyl-D-glucosamine => N-Acetyl-D-glucosamine 6-phosphate. Protein N(pi)-phospho-L-histidine + N-Acetyl-D-glucosamine <=> Protein histidine + N-Acetyl-D-glucosamine 6-phosphate (R05199, EC 2.7.1.193). Catalysed by N-acetylglucosamine PTS system EIICBA or EIICB component: Pfl01_1003.
  N-Acetyl-D-glucosamine => N-Acetyl-alpha-D-glucosamine 1-phosphate. N-Acetyl-D-glucosamine + ATP <=> N-Acetyl-alpha-D-glucosamine 1-phosphate + ADP (R08968, EC 2.7.1.162, 2.7.1.-). Catalysed by N-acetylmuramate 1-kinase: Pfl01_5131.
  Chitin => Chitobiose. Chitin + H2O <=> Chitobiose + Chitin (R02334, EC 3.2.1.14). Catalysed by chitinase: chiC.
  Chitobiose => N-Acetyl-D-glucosamine. Chitobiose + H2O <=> 2 N-Acetyl-D-glucosamine (R00022, EC 3.2.1.52). Catalysed by beta-N-acetylhexosaminidase: Pfl01_3870.
  alpha-D-Glucose 6-phosphate <=> beta-D-Fructose 6-phosphate (R02740, EC 5.3.1.9). Catalysed by glucose-6-phosphate isomerase: pgi (Pfl01_4813).
  alpha-D-Glucose 6-phosphate <=> D-Fructose 6-phosphate (R13199, EC 5.3.1.9). Catalysed by glucose-6-phosphate isomerase: pgi.
  D-Glucose 1-phosphate <=> CDP-glucose. CTP + D-Glucose 1-phosphate <=> Diphosphate + CDP-glucose (R00956, EC 2.7.7.33). Catalysed by glucose-1-phosphate cytidylyltransferase: rfbF (Pfl01_1510).
  GDP-mannose => GDP-D-mannuronate. GDP-mannose + H2O + 2 NAD+ <=> GDP-D-mannuronate + 2 NADH + 2 H+ (R00880, EC 1.1.1.132). Catalysed by GDP-mannose 6-dehydrogenase: algD (Pfl01_0960).
  D-Fructose => D-Fructose 6-phosphate. ATP + D-Fructose <=> ADP + D-Fructose 6-phosphate (R00760, EC 2.7.1.4). Catalysed by fructokinase: frk (Pfl01_2634).

[Other genes on the map]
  Pfl01_1518: putative sugar nucleotide epimerase/dehydratase [K15894; EC 4.2.1.115]
  neuA2 (Pfl01_1521): acylneuraminate cytidylyltransferase [K15899; EC 2.7.7.81]
  Pfl01_2843: putative formyl transferase [K10011; EC 2.1.2.13, 1.1.1.305]
  Pfl01_2841: putative aminotransferase [K07806; EC 2.6.1.87]
  Pfl01_2842: putative glycosyl transferase [K10012; EC 2.4.2.53]
  Pfl01_2844: conserved hypothetical protein [K13014; EC 3.5.1.-]
  Pfl01_5681: putative NAD-dependent epimerase/dehydratase protein [K15856; EC 1.1.1.281]
  rfbG (Pfl01_1511): CDP-glucose 4,6-dehydratase (O-antigen-related) [K01709; EC 4.2.1.45]
  ascD (Pfl01_5453): putative iron-sulfur binding oxidoreductase [K00523; EC 1.17.1.1]

[Modules complete in this genome]
  UDP-Glc biosynthesis, Glc => UDP-Glc (M00549)
  UDP-GlcNAc biosynthesis, prokaryotes, Fru-6P => UDP-GlcNAc (M00909)
  UDP-MurNAc biosynthesis, Fru-6P => UDP-MurNAc (M00995)
  UDP-GlcA/GalA biosynthesis, UDP-Glc => UDP-GlcA => UDP-GalA (M00999)
  GDP-D-Rha4N biosynthesis, Fru-6P => GDP-D-Rha4N (M01006)
  UDP-MurNAc biosynthesis, anhMurNAc => UDP-MurNAc (M00996)
  GDP-Man biosynthesis, Fru-6P => GDP-Man (M01000)
